Pathway: beta-Lactam resistance - Methylophilus sp. DW102
KEGG pathway medz01501
Organism: Methylophilus sp. DW102 (Prokaryotes > Bacteria > Betaproteobacteria > Methylophilus)
The steps and any description are KEGG's general ones. This genome's genes are matched to them by orthology.
Only part of this genome's gene assignments is listed here.
Class: Human Diseases > Drug resistance: antimicrobial

Interactions and regulation (reference wiring, genes placed by orthology)
beta-Lactam antibiotics inhibits MTDW_27100 [mrcA], mrdA, MTDW_03710 [ftsI] and the complex of MTDW_08680 [mexY] + MTDW_05110 [acrA]/MTDW_17970 [acrA]/MTDW_08670 [mexX] + MTDW_27130 [tolC]/MTDW_23450 [oprM]/MTDW_26630 [oprM].
beta-Lactam antibiotics indirectly activates MTDW_27590 [ampG].
MTDW_27590 [ampG] indirectly activates nagZ.
MTDW_08660 [mexZ] represses expression of MTDW_08670 [mexX] and MTDW_08680 [mexY].

Genes
nagZ (MTDW_18700): beta-N-acetylhexosaminidase [K01207; EC 3.2.1.52]
MTDW_05110: efflux RND transporter periplasmic adaptor subunit [K03585]
MTDW_17970: efflux RND transporter periplasmic adaptor subunit [K03585]
MTDW_03710: cell division protein FtsI (penicillin-binding protein 3) [K03587; EC 3.4.16.4]
MTDW_27100: penicillin-binding protein 1A [K05366; EC 2.4.99.28, 3.4.16.4]
mrdA (MTDW_00710): penicillin-binding protein 2 [K05515; EC 3.4.16.4]
MTDW_27590: MFS transporter, PAT family, beta-lactamase induction signal transducer AmpG [K08218]
MTDW_27130: TolC family protein [K12340]
MTDW_08670: membrane fusion protein, multidrug efflux system [K18094]
MTDW_08680: multidrug efflux pump [K18095]
MTDW_08660: TetR/AcrR family transcriptional regulator, mexXY operon repressor [K18129]
MTDW_23450: efflux transporter outer membrane subunit [K18139]
MTDW_26630: TolC family protein [K18139]
